Biotin metabolism - Shewanella baltica OS223
KEGG pathway sbp00780
Organism: Shewanella baltica OS223 (Prokaryotes > Bacteria > other Gammaproteobacteria > Shewanella)
Genes are placed on KEGG's reference pathway by orthology. The organism may not use every step.
Class: Metabolism > Metabolism of cofactors and vitamins

Biotin biosynthesis, pimeloyl-ACP/CoA => biotin (module M00123, complete in this genome)
Step 1: Pimeloyl-[acyl-carrier protein] => 8-Amino-7-oxononanoate. Pimeloyl-[acyl-carrier protein] + L-Alanine <=> 8-Amino-7-oxononanoate + Acyl-carrier protein + CO2 (R10124, EC 2.3.1.47). Catalysed by 8-amino-7-oxononanoate synthase: Sbal223_2526.
Step 2: New starting compound: Pimeloyl-CoA => 8-Amino-7-oxononanoate. Pimeloyl-CoA + L-Alanine <=> 8-Amino-7-oxononanoate + CoA + CO2 (R03210, EC 2.3.1.47). Catalysed by 8-amino-7-oxononanoate synthase: Sbal223_2526.
Step 3: 8-Amino-7-oxononanoate => 7,8-Diaminononanoate. S-Adenosyl-L-methionine + 8-Amino-7-oxononanoate <=> S-Adenosyl-4-methylthio-2-oxobutanoate + 7,8-Diaminononanoate (R03231, EC 2.6.1.62). Catalysed by adenosylmethionine---8-amino-7-oxononanoate aminotransferase: Sbal223_2528.
Step 4: 7,8-Diaminononanoate => Dethiobiotin. ATP + 7,8-Diaminononanoate + CO2 <=> ADP + Orthophosphate + Dethiobiotin (R03182, EC 6.3.3.3). Catalysed by dethiobiotin synthetase: Sbal223_2524.
Step 5: Dethiobiotin => Biotin. Dethiobiotin + Sulfur donor + 2 S-Adenosyl-L-methionine + 2 e- + 2 H+ <=> Biotin + 2 L-Methionine + 2 5'-Deoxyadenosine (R01078, EC 2.8.1.6). Catalysed by biotin synthase: Sbal223_2527.

Pimeloyl-ACP biosynthesis, BioC-BioH pathway, malonyl-ACP => pimeloyl-ACP (module M00572, partly present)
Step 1: Malonyl-[acyl-carrier protein] => Malonyl-[acp] methyl ester. S-Adenosyl-L-methionine + Malonyl-[acyl-carrier protein] <=> S-Adenosyl-L-homocysteine + Malonyl-[acp] methyl ester (R09543, EC 2.1.1.197). Catalysed by malonyl-CoA O-methyltransferase: Sbal223_2525.
Step 2: Malonyl-[acp] methyl ester => 3-Ketoglutaryl-[acp] methyl ester. Malonyl-[acp] methyl ester + Malonyl-[acyl-carrier protein] <=> 3-Ketoglutaryl-[acp] methyl ester + CO2 + Acyl-carrier protein (R10115, EC 2.3.1.179, 2.3.1.41). Catalysed by 3-oxoacyl-[acyl-carrier-protein] synthase I: Sbal223_1613, Sbal223_0338; 3-oxoacyl-[acyl-carrier-protein] synthase II: Sbal223_2571, Sbal223_0335.
Step 3: 3-Ketoglutaryl-[acp] methyl ester => 3-Hydroxyglutaryl-[acp] methyl ester. 3-Ketoglutaryl-[acp] methyl ester + NADPH + H+ <=> 3-Hydroxyglutaryl-[acp] methyl ester + NADP+ (R10116, EC 1.1.1.100). Catalysed by 3-oxoacyl-[acyl-carrier protein] reductase: Sbal223_4155, Sbal223_2573, Sbal223_2850, Sbal223_0336.
Step 4: 3-Hydroxyglutaryl-[acp] methyl ester => Enoylglutaryl-[acp] methyl ester. 3-Hydroxyglutaryl-[acp] methyl ester <=> Enoylglutaryl-[acp] methyl ester + H2O (R10117, EC 4.2.1.59). Catalysed by 3-hydroxyacyl-[acyl-carrier-protein] dehydratase: Sbal223_2891.
Step 5: Enoylglutaryl-[acp] methyl ester => Glutaryl-[acp] methyl ester. Reaction R10118. No gene is listed for this step.
Step 6: Glutaryl-[acp] methyl ester => 3-Ketopimeloyl-[acp] methyl ester. Glutaryl-[acp] methyl ester + Malonyl-[acyl-carrier protein] <=> 3-Ketopimeloyl-[acp] methyl ester + CO2 + Acyl-carrier protein (R10119, EC 2.3.1.179, 2.3.1.41). Catalysed by 3-oxoacyl-[acyl-carrier-protein] synthase I: Sbal223_1613, Sbal223_0338; 3-oxoacyl-[acyl-carrier-protein] synthase II: Sbal223_2571, Sbal223_0335.
Step 7: 3-Ketopimeloyl-[acp] methyl ester => 3-Hydroxypimeloyl-[acp] methyl ester. 3-Ketopimeloyl-[acp] methyl ester + NADPH + H+ <=> 3-Hydroxypimeloyl-[acp] methyl ester + NADP+ (R10120, EC 1.1.1.100). Catalysed by 3-oxoacyl-[acyl-carrier protein] reductase: Sbal223_4155, Sbal223_2573, Sbal223_2850, Sbal223_0336.
Step 8: 3-Hydroxypimeloyl-[acp] methyl ester => Enoylpimeloyl-[acp] methyl ester. 3-Hydroxypimeloyl-[acp] methyl ester <=> Enoylpimeloyl-[acp] methyl ester + H2O (R10121, EC 4.2.1.59). Catalysed by 3-hydroxyacyl-[acyl-carrier-protein] dehydratase: Sbal223_2891.
Step 9: Enoylpimeloyl-[acp] methyl ester => Pimeloyl-[acyl-carrier protein] methyl ester. Reaction R10122. No gene is listed for this step.
Step 10: Pimeloyl-[acyl-carrier protein] methyl ester => Pimeloyl-[acyl-carrier protein]. Pimeloyl-[acyl-carrier protein] methyl ester + H2O <=> Pimeloyl-[acyl-carrier protein] + Methanol (R09725, EC 3.1.1.85). Catalysed by pimeloyl-[acyl-carrier protein] methyl ester esterase: Sbal223_4127.

Further reactions
8-Amino-7-(carboxyamino)nonanoate => Dethiobiotin. 8-Amino-7-(carboxyamino)nonanoate + ATP <=> Dethiobiotin + ADP + Orthophosphate (R12934, EC 6.3.3.3). Catalysed by dethiobiotin synthetase: Sbal223_2524.
Biotin => Biotinyl-5'-AMP. ATP + Biotin <=> Diphosphate + Biotinyl-5'-AMP (R01074, EC 6.3.4.15). Catalysed by BirA family transcriptional regulator, biotin operon repressor / biotin---[acetyl-CoA-carboxylase] ligase: Sbal223_4072.
Biotinyl-5'-AMP => Holo-[carboxylase]. Biotinyl-5'-AMP + Apo-[carboxylase] <=> AMP + Holo-[carboxylase] (R05145, EC 6.3.4.15). Catalysed by BirA family transcriptional regulator, biotin operon repressor / biotin---[acetyl-CoA-carboxylase] ligase: Sbal223_4072.

Modules complete in this genome
Biotin biosynthesis, pimeloyl-ACP/CoA => biotin (M00123)
